Cardiolipin Biosynthesis CL(a-15:0/17:0/22:0/22:0) (SMP0665011)

Organism: Rattus norvegicus
Category: Metabolite Pathway / Metabolic
Propagated by homology from SMP0224499

Description
Cardiolipin (CL) is an important component of the inner mitochondrial membrane where it constitutes about 20% of the total lipid composition. It is essential for the optimal function of numerous enzymes that are involved in mitochondrial energy metabolism (Wikipedia). Cardiolipin biosynthesis occurs mainly in the mitochondria, but there also exists an alternative synthesis route for CDP-diacylglycerol that takes place in the endoplasmic reticulum. This second route may supplement this pathway. All membrane-localized enzymes are coloured dark green in the image. First, dihydroxyacetone phosphate (or glycerone phosphate) from glycolysis is used by the cytosolic enzyme glycerol-3-phosphate dehydrogenase [NAD(+)] to synthesize sn-glycerol 3-phosphate. Second, the mitochondrial outer membrane enzyme glycerol-3-phosphate acyltransferase esterifies an acyl-group to the sn-1 position of sn-glycerol 3-phosphate to form 1-acyl-sn-glycerol 3-phosphate (lysophosphatidic acid or LPA). Third, the enzyme 1-acyl-sn-glycerol-3-phosphate acyltransferase converts LPA into phosphatidic acid (PA or 1,2-diacyl-sn-glycerol 3-phosphate) by esterifying an acyl-group to the sn-2 position of the glycerol backbone. PA is then transferred to the inner mitochondrial membrane to continue cardiolipin synthesis. Fourth, magnesium-dependent phosphatidate cytidylyltransferase catalyzes the conversion of PA into CDP-diacylglycerol. Fifth, CDP-diacylglycerol--glycerol-3-phosphate 3-phosphatidyltransferase synthesizes phosphatidylglycerophosphate (PGP). Sixth, phosphatidylglycerophosphatase and protein-tyrosine phosphatase dephosphorylates PGP to form phosphatidylglycerol (PG). Last, cardiolipin synthase catalyzes the synthesis of cardiolipin by transferring a phosphatidyl group from a second CDP-diacylglycerol to PG. It requires a divalent metal cation cofactor.

References
PMID 15057822, PMID 22673903, PMID 15489334, PMID 15632090